A KEGG organism pathway
Organism: Listeria monocytogenes serotype 7 SLCC2482 (Prokaryotes > Bacteria > Bacilli > Listeria)
Projected from a reference pathway through KEGG orthologs, so not all of it need apply to this organism.

## Interactions and regulation (reference wiring, genes placed by orthology)
* Key: -> activation, -| inhibition, => induced expression, =| repressed expression, --- binding, -+- dissociation, ..> indirect effect, -/- lost interaction, ... state change.
* beta-Lactam antibiotics -| pbpA-2; LMOSLCC2482_2295 [pbp2A]; LMOSLCC2482_2767 [abcA]
* beta-Lactam antibiotics -> oppA group (oppA, oppB, oppC, oppD, oppF) (indirect effect)

## Genes
* oppA (LMOSLCC2482_2262): oligopeptide ABC transporter, oligopeptide-binding protein [K15580]
* oppB (LMOSLCC2482_2261): oligopeptide ABC transporter, permease protein [K15581]
* oppC (LMOSLCC2482_2260): oligopeptide ABC transporter, permease protein [K15582]
* oppD (LMOSLCC2482_2259): oligopeptide ABC transporter, ATP-binding protein [K15583]
* oppF (LMOSLCC2482_2258): oligopeptide ABC transporter, ATP-binding protein [K10823]
* LMOSLCC2482_2767: ABC transporter, ATP-binding/permease protein [K18104; EC 7.6.2.2]
* pbpA-2 (LMOSLCC2482_1953): penicillin-binding protein [K05366; EC 2.4.99.28, 3.4.16.4]
* LMOSLCC2482_2295: penicillin-binding protein [K12555; EC 2.4.99.28, 3.4.16.4]

The pathway described above: beta-Lactam resistance - Listeria monocytogenes serotype 7 SLCC2482
KEGG pathway lmz01501
Class: Human Diseases > Drug resistance: antimicrobial

The beta-lactam antibiotics are the most widely used group of antibiotics, which exert their effect by interfering with the structural crosslinking of peptidoglycans in bacterial cell walls. Over the past decades, a rapid increase in the number of beta-lactam-resistant clinical isolates is observed. Bacterial resistance to beta-lactam antibiotics can be achieved by any of the following strategies: producing inactivating enzymes called beta-lactamases, altering the beta-lactam targets of penicillin-binding proteins (PBPs), reducing transport of beta-lactams into the periplasmic space via changes in porins, and using the mechanisms for exclusion of beta-lactams by way of efflux pumps. Resistance may result from intrinsic properties of organisms, through gene mutations, and through plasmid- and transposon-specified genes.
